A KEGG organism pathway
Organism: Ligilactobacillus salivarius UCC118 (Prokaryotes > Bacteria > Bacilli > Ligilactobacillus)
Projected from a reference pathway through KEGG orthologs, so not all of it need apply to this organism.

Reaction sequence 1
(1) alpha-D-Glucose => alpha-D-Glucose 6-phosphate. ATP + alpha-D-Glucose <=> ADP + alpha-D-Glucose 6-phosphate (R01786, EC 2.7.1.2). Catalysed by glucokinase: LSL_0552.
(2) alpha-D-Glucose 6-phosphate <=> D-Fructose 6-phosphate (R13199, EC 5.3.1.9). Catalysed by glucose-6-phosphate isomerase: pgi (LSL_0464).
(3) D-Fructose 6-phosphate => D-Fructose 1,6-bisphosphate. ATP + D-Fructose 6-phosphate <=> ADP + D-Fructose 1,6-bisphosphate (R00756, EC 2.7.1.11). Catalysed by 6-phosphofructokinase 1: pfkA (LSL_0866).
(4) D-Fructose 1,6-bisphosphate <=> Glycerone phosphate + D-Glyceraldehyde 3-phosphate (R01068, EC 4.1.2.13). Catalysed by fructose-bisphosphate aldolase, class II: fba (LSL_0406).
(5) Glycerone phosphate <=> D-Glyceraldehyde 3-phosphate. D-Glyceraldehyde 3-phosphate <=> Glycerone phosphate (R01015, EC 5.3.1.1). Catalysed by triosephosphate isomerase (TIM): tpiA (LSL_1164).
(6) D-Glyceraldehyde 3-phosphate <=> 3-Phospho-D-glyceroyl phosphate. D-Glyceraldehyde 3-phosphate + Orthophosphate + NAD+ <=> 3-Phospho-D-glyceroyl phosphate + NADH + H+ (R01061, EC 1.2.1.12). Catalysed by glyceraldehyde 3-phosphate dehydrogenase (phosphorylating): gapA (LSL_1166).
(7) 3-Phospho-D-glyceroyl phosphate <=> 3-Phospho-D-glycerate. ATP + 3-Phospho-D-glycerate <=> ADP + 3-Phospho-D-glyceroyl phosphate (R01512, EC 2.7.2.3). Catalysed by phosphoglycerate kinase: pgk (LSL_1165).
(8) 3-Phospho-D-glycerate <=> 2-Phospho-D-glycerate. 2-Phospho-D-glycerate <=> 3-Phospho-D-glycerate (R01518, EC 5.4.2.11). Catalysed by 2,3-bisphosphoglycerate-dependent phosphoglycerate mutase: gpmA (LSL_1255), gpmA (LSL_1498).
(9) 2-Phospho-D-glycerate <=> Phosphoenolpyruvate. 2-Phospho-D-glycerate <=> Phosphoenolpyruvate + H2O (R00658, EC 4.2.1.11). Catalysed by enolase 1/2/3: eno (LSL_1163).
(10) Phosphoenolpyruvate => Pyruvate. ATP + Pyruvate <=> ADP + Phosphoenolpyruvate (R00200, EC 2.7.1.40). Catalysed by pyruvate kinase: pykF (LSL_0867).

Reaction sequence 2
(1) Oxaloacetate => Phosphoenolpyruvate. ATP + Oxaloacetate <=> ADP + Phosphoenolpyruvate + CO2 (R00341, EC 4.1.1.49). Catalysed by phosphoenolpyruvate carboxykinase (ATP): pckA (LSL_0395).
(2) Phosphoenolpyruvate <=> 2-Phospho-D-glycerate. Reaction R00658 (eno), as in step 9 of reaction sequence 1.
(3) 2-Phospho-D-glycerate <=> 3-Phospho-D-glycerate. Reaction R01518 (gpmA), as in step 8 of reaction sequence 1.
(4) 3-Phospho-D-glycerate <=> 3-Phospho-D-glyceroyl phosphate. Reaction R01512 (pgk), as in step 7 of reaction sequence 1.
(5) 3-Phospho-D-glyceroyl phosphate <=> D-Glyceraldehyde 3-phosphate. Reaction R01061 (gapA), as in step 6 of reaction sequence 1.
(6) D-Glyceraldehyde 3-phosphate <=> Glycerone phosphate. Reaction R01015 (tpiA), as in step 5 of reaction sequence 1.
(7) Glycerone phosphate + D-Glyceraldehyde 3-phosphate <=> D-Fructose 1,6-bisphosphate. Reaction R01068 (fba), as in step 4 of reaction sequence 1.
(8) D-Fructose 1,6-bisphosphate => D-Fructose 6-phosphate. D-Fructose 1,6-bisphosphate + H2O <=> D-Fructose 6-phosphate + Orthophosphate (R00762, EC 3.1.3.11). Catalysed by fructose-1,6-bisphosphatase III: LSL_1903.

Reaction sequence 3
(1) Pyruvate + Thiamin diphosphate => 2-(alpha-Hydroxyethyl)thiamine diphosphate. Pyruvate + Thiamin diphosphate <=> 2-(alpha-Hydroxyethyl)thiamine diphosphate + CO2 (R00014, EC 1.2.4.1). Catalysed by pyruvate dehydrogenase E1 component subunit alpha: acoA (LSL_0153); pyruvate dehydrogenase E1 component subunit beta: acoB (LSL_0154).
(2) 2-(alpha-Hydroxyethyl)thiamine diphosphate + Enzyme N6-(lipoyl)lysine <=> [Dihydrolipoyllysine-residue acetyltransferase] S-acetyldihydrolipoyllysine + Thiamin diphosphate (R03270, EC 1.2.4.1). Catalysed by pyruvate dehydrogenase E1 component subunit alpha: acoA; pyruvate dehydrogenase E1 component subunit beta: acoB.
(3) [Dihydrolipoyllysine-residue acetyltransferase] S-acetyldihydrolipoyllysine <=> Acetyl-CoA + Enzyme N6-(dihydrolipoyl)lysine. Acetyl-CoA + Enzyme N6-(dihydrolipoyl)lysine <=> CoA + [Dihydrolipoyllysine-residue acetyltransferase] S-acetyldihydrolipoyllysine (R02569, EC 2.3.1.12). Catalysed by pyruvate dehydrogenase E2 component (dihydrolipoyllysine-residue acetyltransferase): aceF (LSL_0155).
* Alternative to steps 1-3: Pyruvate => Acetyl-CoA. Pyruvate + CoA + NAD+ <=> Acetyl-CoA + CO2 + NADH + H+ (R00209, EC 1.2.1.104). Catalysed by pyruvate dehydrogenase E1 component subunit alpha: acoA; pyruvate dehydrogenase E1 component subunit beta: acoB; dihydrolipoyl dehydrogenase: lpd (LSL_0156); pyruvate dehydrogenase E2 component (dihydrolipoyllysine-residue acetyltransferase): aceF.
(4) Enzyme N6-(dihydrolipoyl)lysine <=> Enzyme N6-(lipoyl)lysine. Enzyme N6-(dihydrolipoyl)lysine + NAD+ <=> Enzyme N6-(lipoyl)lysine + NADH + H+ (R07618, EC 1.8.1.4). Catalysed by dihydrolipoyl dehydrogenase: lpd.

Further reactions
* alpha-D-Glucose <=> beta-D-Glucose (R01602, EC 5.1.3.3). Catalysed by aldose 1-epimerase: galM (LSL_1281), galM (LSL_1503).
* beta-D-Glucose => beta-D-Glucose 6-phosphate. ATP + beta-D-Glucose <=> ADP + beta-D-Glucose 6-phosphate (R01600, EC 2.7.1.2). Catalysed by glucokinase: LSL_0552.
* alpha-D-Glucose 6-phosphate <=> beta-D-Glucose 6-phosphate (R02739, EC 5.3.1.9). Catalysed by glucose-6-phosphate isomerase: pgi.
* alpha-D-Glucose 6-phosphate <=> beta-D-Fructose 6-phosphate (R02740, EC 5.3.1.9). Catalysed by glucose-6-phosphate isomerase: pgi.
* (S)-Lactate <=> Pyruvate. (S)-Lactate + NAD+ <=> Pyruvate + NADH + H+ (R00703, EC 1.1.1.27). Catalysed by L-lactate dehydrogenase: ldh (LSL_1362), LSL_1600, LSL_0650.
* Ethanol <=> Acetaldehyde. Ethanol + NAD+ <=> Acetaldehyde + NADH + H+ (R00754, EC 1.1.1.1). Catalysed by acetaldehyde dehydrogenase / alcohol dehydrogenase: LSL_1901.
* D-Glucose 1-phosphate <=> alpha-D-Glucose 6-phosphate (R00959, EC 5.4.2.2). Catalysed by phosphoglucomutase: glmM (LSL_1176).

This pathway is Glycolysis / Gluconeogenesis - Ligilactobacillus salivarius UCC118.
KEGG pathway lsl00010
Class: Metabolism > Carbohydrate metabolism

Glycolysis is the process of converting glucose into pyruvate and generating small amounts of ATP (energy) and NADH (reducing power). It is a central pathway that produces important precursor metabolites: six-carbon compounds of glucose-6P and fructose-6P and three-carbon compounds of glycerone-P, glyceraldehyde-3P, glycerate-3P, phosphoenolpyruvate, and pyruvate. Acetyl-CoA, another important precursor metabolite, is produced by oxidative decarboxylation of pyruvate. When the enzyme genes of this pathway are examined in completely sequenced genomes, the reaction steps of three-carbon compounds from glycerone-P to pyruvate form a conserved core module, which is found in almost all organisms and which sometimes contains operon structures in bacterial genomes. Gluconeogenesis is a synthesis pathway of glucose from noncarbohydrate precursors. It is essentially a reversal of glycolysis with minor variations of alternative paths.

Modules complete in this genome
* Glycolysis, core module involving three-carbon compounds (M00002)
* Gluconeogenesis, oxaloacetate => fructose-6P (M00003)
* Glycolysis (Embden-Meyerhof pathway), glucose => pyruvate (M00001)
* Pyruvate oxidation, pyruvate => acetyl-CoA (M00307)
